KBase model GCF_000023105.1: Reactions with no subsystem (part 1 of 2)
Organism: Beutenbergia cavernae DSM 12333
207 reactions and 210 genes.

1. FACOAL160(ISO) (rxn05250_c0), EC 6.2.1.3
   ATP + CoA + fa6 => PPi + AMP + fa6coa  (cytosol)
   Genes: BCAV_RS09580 and BCAV_RS13055

2. isohexadecanoyl-1-acylglycerol-3-phosphate O-acyltransferase (rxn10219_c0), EC 2.3.1.51
   fa6coa + 1-isohexadecanoyl-sn-glycerol 3-phosphate => CoA + H+ + 1,2-diisohexadecanoyl-sn-glycerol 3-phosphate  (cytosol)
   Genes: BCAV_RS09595 and BCAV_RS10825 and BCAV_RS08000

3. isohexadecanoyl-phosphatidate cytidylyltransferase (rxn10225_c0), EC 2.7.7.41
   CTP + 1,2-diisohexadecanoyl-sn-glycerol 3-phosphate <=> PPi + H+ + CDP-1,2-diisohexadecanoylglycerol  (cytosol)
   Genes: BCAV_RS12600

4. isohexadecanoyl-CDPdiacylglycerol:sn-glycerol-3-phosphate 3-phosphatidyltransferase (rxn10264_c0), EC 2.7.8.5
   Glycerol-3-phosphate + CDP-1,2-diisohexadecanoylglycerol <=> CMP + Diisohexadecanoylphosphatidylglycerophosphate  (cytosol)
   Genes: BCAV_RS12370 and BCAV_RS10005 and BCAV_RS11560 and BCAV_RS10615

5. 14-methyl-pentadecanoyl-ACP:[acyl-carrier-protein] transferase (rxn05456_c0), EC 2.3.1.0
   CoA + 2 H+ + 14-methyl-pentadecanoyl-ACP <=> fa6coa + ACP  (cytosol)
   Genes: BCAV_RS09110

6. [Acyl-carrier-protein] acetyltransferase (rxn05457_c0)
   CoA + Myristoyl-ACP <=> Myristoyl-CoA + ACP  (cytosol)
   Genes: BCAV_RS09110

7. myristoyl-1-acylglycerol-3-phosphate O-acyltransferase (rxn10212_c0), EC 2.3.1.51
   H+ + Myristoyl-CoA + 1-tetradecanoyl-sn-glycerol 3-phosphate => CoA + 1,2-ditetradecanoyl-sn-glycerol 3-phosphate  (cytosol)
   Genes: BCAV_RS09595 and BCAV_RS10825 and BCAV_RS08000

8. stearyl-ACP:[acyl-carrier-protein] transferase (rxn05459_c0), EC 2.3.1.3
   CoA + H+ + Octodecanoyl-ACP <=> strcoa + ACP  (cytosol)
   Genes: BCAV_RS09110

9. stearoyl-1-acylglycerol-3-phosphate O-acyltransferase (rxn10213_c0), EC 2.3.1.51
   H+ + strcoa + 1-octadecanoyl-sn-glycerol 3-phosphate => CoA + 1,2-dioctadecanoyl-sn-glycerol 3-phosphate  (cytosol)
   Genes: BCAV_RS09595 and BCAV_RS10825 and BCAV_RS08000

10. 13-methyl-tetra-decanoyl-ACP:[acyl-carrier-protein] transferase (rxn05453_c0), EC 2.3.1.0
   CoA + 2 H+ + 13-methyl-tetra-decanoyl-ACP <=> fa3coa + ACP  (cytosol)
   Genes: BCAV_RS09110

11. isopentadecanoyl-1-acylglycerol-3-phosphate O-acyltransferase (rxn10217_c0), EC 2.3.1.51
   fa3coa + 1-isopentadecanoyl-sn-glycerol 3-phosphate => CoA + H+ + 1,2-diisopentadecanoyl-sn-glycerol 3-phosphate  (cytosol)
   Genes: BCAV_RS09595 and BCAV_RS10825 and BCAV_RS08000

12. isopentadecanoyl-phosphatidate cytidylyltransferase (rxn10223_c0), EC 2.7.7.41
   CTP + 1,2-diisopentadecanoyl-sn-glycerol 3-phosphate <=> PPi + H+ + CDP-1,2-diisopentadecanoylglycerol  (cytosol)
   Genes: BCAV_RS12600

13. isopentadecanoyl-CDPdiacylglycerol:sn-glycerol-3-phosphate 3-phosphatidyltransferase (rxn10262_c0), EC 2.7.8.5
   Glycerol-3-phosphate + CDP-1,2-diisopentadecanoylglycerol <=> CMP + Diisopentadecanoylphosphatidylglycerophosphate  (cytosol)
   Genes: BCAV_RS12370 and BCAV_RS10005 and BCAV_RS11560 and BCAV_RS10615

14. 2-methylbutanoyl-CoA:[acyl-carrier-protein] transferase (rxn05358_c0), EC 2.3.1.0
   2-Methylbutyryl-CoA + ACP <=> CoA + H+ + 2-methylbutyryl-ACP  (cytosol)
   Genes: BCAV_RS09110

15. 4-methyl-3-oxo-hexanoyl-ACP:malonyl-[acyl-carrier-protein] C-acyltransferase (decarboxylating) (rxn05359_c0), EC 2.3.1.0
   Malonyl-acyl-carrierprotein- + 2-methylbutyryl-ACP => CO2 + ACP + 4-methyl-3-oxo-hexanoyl-ACP  (cytosol)
   Genes: BCAV_RS09105 and BCAV_RS09095

16. 2-methylpropionyl-CoA:[acyl-carrier-protein] transferase (rxn05408_c0), EC 2.3.1.0
   Isobutyryl-CoA + ACP <=> CoA + H+ + isobutyryl-ACP  (cytosol)
   Genes: BCAV_RS09110

17. 2-methylpropionyl-ACP:malonyl-[acyl-carrier-protein] C-acyltransferase (decarboxylating) (rxn05409_c0), EC 2.3.1.0
   Malonyl-acyl-carrierprotein- + isobutyryl-ACP => CO2 + ACP + 4-methyl-3-oxo-pentanoyl-ACP  (cytosol)
   Genes: BCAV_RS09105 and BCAV_RS09095

18. 14-methyl-hexa-decanoyl-ACP:[acyl-carrier-protein] transferase (rxn05452_c0), EC 2.3.1.0
   CoA + 2 H+ + 14-methyl-hexa-decanoyl-ACP <=> fa12coa + ACP  (cytosol)
   Genes: BCAV_RS09110

19. anteisoheptadecanoyl-1-acylglycerol-3-phosphate O-acyltransferase (rxn10215_c0), EC 2.3.1.51
   fa12coa + 1-anteisoheptadecanoyl-sn-glycerol 3-phosphate => CoA + H+ + 1,2-dianteisoheptadecanoyl-sn-glycerol 3-phosphate  (cytosol)
   Genes: BCAV_RS09595 and BCAV_RS10825 and BCAV_RS08000

20. anteisoheptadecanoyl-phosphatidate cytidylyltransferase (rxn10221_c0), EC 2.7.7.41
   CTP + 1,2-dianteisoheptadecanoyl-sn-glycerol 3-phosphate <=> PPi + H+ + CDP-1,2-dianteisoheptadecanoylglycerol  (cytosol)
   Genes: BCAV_RS12600

21. anteisoheptadecanoyl-CDPdiacylglycerol:sn-glycerol-3-phosphate 3-phosphatidyltransferase (rxn10260_c0), EC 2.7.8.5
   Glycerol-3-phosphate + CDP-1,2-dianteisoheptadecanoylglycerol <=> CMP + Dianteisoheptadecanoylphosphatidylglycerophosphate  (cytosol)
   Genes: BCAV_RS12370 and BCAV_RS10005 and BCAV_RS11560 and BCAV_RS10615

22. anteisoheptadecanoyl-Phosphatidylglycerophosphate phosphohydrolase (rxn10266_c0), EC 3.1.3.27
   H2O + Dianteisoheptadecanoylphosphatidylglycerophosphate => Phosphate + H+ + Dianteisoheptadecanoylphosphatidylglycerol  (cytosol)

23. anteisoheptadecanoyl-cardiolipin synthase (rxn10338_c0)
   2 Dianteisoheptadecanoylphosphatidylglycerol => Glycerol + Anteisoheptadecanoylcardiolipin (B. subtilis)  (cytosol)

24. GramNegativeBiomass auto biomass (bio1_biomass)
   35.5403 H2O + 40.1102 ATP + 0.00309647 NAD + 0.00309647 NADP + 0.00309647 CoA + 0.00309647 FAD + 0.00309647 Pyridoxal phosphate + 0.00309647 S-Adenosyl-L-methionine + 0.219088 L-Glutamate + 0.00309647 Heme + 0.00309647 Mn2+ + 0.50987 Glycine + 0.00309647 Zn2+ + 0.427934 L-Alanine + 0.135407 GTP + 0.285438 L-Lysine + 0.200831 L-Aspartate + 0.00309647 GSH + 0.00309647 Sulfate + 0.246697 L-Arginine + 0.0841036 CTP + 0.219088 L-Glutamine + 0.179456 L-Serine + 0.00309647 TPP + 0.00309647 Cu2+ + 0.127801 L-Methionine + 0.0908319 UTP + 0.00309647 Ca2+ + 0.0472019 L-Tryptophan + 0.154519 L-Phenylalanine + 0.120677 L-Tyrosine + 0.0761465 L-Cysteine + 0.00309647 Tetrahydrofolate + 0.00309647 Cl- + 0.375389 L-Leucine + 0.00861706 dATP + 0.00309647 Putrescine + 0.0792636 L-Histidine + 0.184355 L-Proline + 0.200831 L-Asparagine + 0.00309647 Co2+ + 0.352233 L-Valine + 0.211073 L-Threonine + 0.00309647 Calomide + 0.00309647 10-Formyltetrahydrofolate + 0.00309647 K+ + 0.00309647 Riboflavin + 0.0234166 dGTP + 0.00309647 Mg + 0.00309647 Spermidine + 0.241799 L-Isoleucine + 0.00309647 5-Methyltetrahydrofolate + 0.0234166 dCTP + 0.00861706 TTP + 0.00309647 Siroheme + 0.0250106 Bactoprenyl diphosphate + 0.00309647 Fe2+ + 0.00309647 fe3 + 0.00309647 ACP + 0.00309647 2-Demethylmenaquinone 8 + 0.0250106 core oligosaccharide lipid A + 0.00309647 Menaquinone 8 + 0.010648 phosphatidylethanolamine dioctadecanoyl + 0.010648 Phosphatidylglycerol dioctadecanoyl + 0.00309647 Ubiquinone-8 + 0.0250106 Peptidoglycan polymer (n subunits) + 0.010648 Diisoheptadecanoylphosphatidylethanolamine + 0.010648 Dianteisoheptadecanoylphosphatidylethanolamine + 0.010648 Diisoheptadecanoylphosphatidylglycerol + 0.010648 Dianteisoheptadecanoylphosphatidylglycerol + 0.010648 Stearoylcardiolipin (B. subtilis) + 0.010648 Isoheptadecanoylcardiolipin (B. subtilis) + 0.010648 Anteisoheptadecanoylcardiolipin (B. subtilis) + Protein biosynthesis + DNA replication + RNA transcription => 40 ADP + 39.9969 Phosphate + 0.484585 PPi + 40 H+ + 0.00309647 Dimethylbenzimidazole + 0.00309647 Cobinamide + Biomass + 0.00309647 apo-ACP + 0.0250106 Peptidoglycan polymer (n-1 subunits)  (cytosol)

25. Peptidoglycan subunit synthesis (rxn10199_c0)
   Undecaprenyl-diphospho-N-acetylmuramoyl--N-acetylglucosamine-L-ala-D-glu-meso-2-6-diaminopimeloyl-D-ala-D-ala + Peptidoglycan polymer (n-1 subunits) <=> Bactoprenyl diphosphate + Peptidoglycan polymer (n subunits)  (cytosol)
   Genes: BCAV_RS03055 and BCAV_RS21045

26. anteisoheptadecanoyl-CDPdiacylglycerol-serine O-phosphatidyltransferase (rxn10227_c0), EC 2.7.8.8
   L-Serine + CDP-1,2-dianteisoheptadecanoylglycerol => CMP + 2 H+ + Dianteisoheptadecanoylphosphatidylserine  (cytosol)

27. anteisoheptadecanoyl-phosphatidylserine decarboxylase (rxn10233_c0), EC 4.1.1.65
   2 H+ + Dianteisoheptadecanoylphosphatidylserine => CO2 + Dianteisoheptadecanoylphosphatidylethanolamine  (cytosol)

28. anteisoheptadecanoyl-glycerol-3-phosphate O-acyltransferase (rxn10206_c0), EC 2.3.1.15
   Glycerol-3-phosphate + fa12coa => CoA + 1-anteisoheptadecanoyl-sn-glycerol 3-phosphate  (cytosol)

29. 12-methyl-tetra-decanoyl-ACP:[acyl-carrier-protein] transferase (rxn05451_c0), EC 2.3.1.0
   CoA + 2 H+ + 12-methyl-tetra-decanoyl-ACP <=> fa4coa + ACP  (cytosol)
   Genes: BCAV_RS09110

30. anteisopentadecanoyl-1-acylglycerol-3-phosphate O-acyltransferase (rxn10218_c0), EC 2.3.1.51
   fa4coa + 1-anteisopentadecanoyl-sn-glycerol 3-phosphate => CoA + H+ + 1,2-dianteisopentadecanoyl-sn-glycerol 3-phosphate  (cytosol)
   Genes: BCAV_RS09595 and BCAV_RS10825 and BCAV_RS08000

31. anteisopentadecanoyl-phosphatidate cytidylyltransferase (rxn10224_c0), EC 2.7.7.41
   CTP + 1,2-dianteisopentadecanoyl-sn-glycerol 3-phosphate <=> PPi + H+ + CDP-1,2-dianteisopentadecanoylglycerol  (cytosol)
   Genes: BCAV_RS12600

32. anteisopentadecanoyl-CDPdiacylglycerol:sn-glycerol-3-phosphate 3-phosphatidyltransferase (rxn10263_c0), EC 2.7.8.5
   Glycerol-3-phosphate + CDP-1,2-dianteisopentadecanoylglycerol <=> CMP + Dianteisopentadecanoylphosphatidylglycerophosphate  (cytosol)
   Genes: BCAV_RS12370 and BCAV_RS10005 and BCAV_RS10615 and BCAV_RS11560

33. 12-methyl-tridecanoyl-ACP:[acyl-carrier-protein] transferase (rxn05455_c0), EC 2.3.1.0
   CoA + 2 H+ + 12-methyl-tridecanoyl-ACP <=> fa1coa + ACP  (cytosol)
   Genes: BCAV_RS09110

34. isotetradecanoyl-1-acylglycerol-3-phosphate O-acyltransferase (rxn10216_c0), EC 2.3.1.51
   fa1coa + 1-isotetradecanoyl-sn-glycerol 3-phosphate => CoA + H+ + 1,2-diisotetradecanoyl-sn-glycerol 3-phosphate  (cytosol)
   Genes: BCAV_RS09595 and BCAV_RS10825 and BCAV_RS08000

35. isotetradecanoyl-phosphatidate cytidylyltransferase (rxn10222_c0), EC 2.7.7.41
   CTP + 1,2-diisotetradecanoyl-sn-glycerol 3-phosphate <=> PPi + H+ + CDP-1,2-diisotetradecanoylglycerol  (cytosol)
   Genes: BCAV_RS12600

36. isotetradecanoyl-CDPdiacylglycerol:sn-glycerol-3-phosphate 3-phosphatidyltransferase (rxn10261_c0), EC 2.7.8.5
   Glycerol-3-phosphate + CDP-1,2-diisotetradecanoylglycerol <=> CMP + Diisotetradecanoylphosphatidylglycerophosphate  (cytosol)
   Genes: BCAV_RS12370 and BCAV_RS10005 and BCAV_RS10615 and BCAV_RS11560

37. 15-methyl-hexa-decanoyl-ACP:[acyl-carrier-protein] transferase (rxn05454_c0), EC 2.3.1.0
   CoA + 2 H+ + 15-methyl-hexa-decanoyl-ACP <=> fa11coa + ACP  (cytosol)
   Genes: BCAV_RS09110

38. isoheptadecanoyl-1-acylglycerol-3-phosphate O-acyltransferase (rxn10214_c0), EC 2.3.1.51
   fa11coa + 1-isoheptadecanoyl-sn-glycerol 3-phosphate => CoA + H+ + 1,2-diisoheptadecanoyl-sn-glycerol 3-phosphate  (cytosol)
   Genes: BCAV_RS09595 and BCAV_RS10825 and BCAV_RS08000

39. isoheptadecanoyl-phosphatidate cytidylyltransferase (rxn10220_c0), EC 2.7.7.41
   CTP + 1,2-diisoheptadecanoyl-sn-glycerol 3-phosphate <=> PPi + H+ + CDP-1,2-diisoheptadecanoylglycerol  (cytosol)
   Genes: BCAV_RS12600

40. isoheptadecanoyl-CDPdiacylglycerol:sn-glycerol-3-phosphate 3-phosphatidyltransferase (rxn10259_c0), EC 2.7.8.5
   Glycerol-3-phosphate + CDP-1,2-diisoheptadecanoylglycerol <=> CMP + Diisoheptadecanoylphosphatidylglycerophosphate  (cytosol)
   Genes: BCAV_RS12370 and BCAV_RS10005 and BCAV_RS11560 and BCAV_RS10615

41. isoheptadecanoyl-Phosphatidylglycerophosphate phosphohydrolase (rxn10265_c0), EC 3.1.3.27
   H2O + Diisoheptadecanoylphosphatidylglycerophosphate => Phosphate + H+ + Diisoheptadecanoylphosphatidylglycerol  (cytosol)

42. isoheptadecanoyl-cardiolipin synthase (rxn10337_c0)
   2 Diisoheptadecanoylphosphatidylglycerol => Glycerol + Isoheptadecanoylcardiolipin (B. subtilis)  (cytosol)

43. isoheptadecanoyl-CDPdiacylglycerol-serine O-phosphatidyltransferase (rxn10226_c0), EC 2.7.8.8
   L-Serine + CDP-1,2-diisoheptadecanoylglycerol => CMP + 2 H+ + Diisoheptadecanoylphosphatidylserine  (cytosol)

44. isoheptadecanoyl-phosphatidylserine decarboxylase (rxn10232_c0), EC 4.1.1.65
   2 H+ + Diisoheptadecanoylphosphatidylserine => CO2 + Diisoheptadecanoylphosphatidylethanolamine  (cytosol)

45. isoheptadecanoyl-glycerol-3-phosphate O-acyltransferase (rxn10205_c0), EC 2.3.1.15
   Glycerol-3-phosphate + fa11coa => CoA + 1-isoheptadecanoyl-sn-glycerol 3-phosphate  (cytosol)

46. 3-methylbutanoyl-CoA:[acyl-carrier-protein] transferase (rxn05383_c0), EC 2.3.1.0
   Isovaleryl-CoA + ACP <=> CoA + H+ + isovaleryl-ACP  (cytosol)
   Genes: BCAV_RS09110

47. 3-methylbutanoyl-ACP:malonyl-[acyl-carrier-protein] C-acyltransferase (decarboxylating) (rxn05384_c0), EC 2.3.1.0
   Malonyl-acyl-carrierprotein- + isovaleryl-ACP => CO2 + ACP + 5-methyl-3-oxo-hexanoyl-ACP  (cytosol)
   Genes: BCAV_RS09105 and BCAV_RS09095

48. 5-methyl-3-oxo-hexanoyl-ACP:NADP+ oxidoreductase (rxn05385_c0), EC 1.1.1.0
   NADPH + H+ + 5-methyl-3-oxo-hexanoyl-ACP <=> NADP + 5-methyl-3-hydroxy-hexanoyl-ACP  (cytosol)
   Genes: BCAV_RS07315 and BCAV_RS11685 and BCAV_RS04050 and BCAV_RS18735 and BCAV_RS07480 and BCAV_RS02600 and BCAV_RS12455 and BCAV_RS21055 and BCAV_RS17685 and BCAV_RS18065 and BCAV_RS13615 and BCAV_RS07770 and BCAV_RS21100 and BCAV_RS11965 and BCAV_RS15035 and BCAV_RS00620 and BCAV_RS19875

49. 5-methyl-3-hydroxy-hexanoyl-ACP hydro-lyase (rxn05386_c0), EC 4.2.1.0
   5-methyl-3-hydroxy-hexanoyl-ACP => H2O + 5-methyl-trans-hex-2-enoyl-ACP  (cytosol)

50. 5-methyl-trans-hex-2-enoyl-ACP:NAD+ oxidoreductase (A-specific) (rxn05439_c0), EC 1.3.1.0
   NADH + H+ + 5-methyl-trans-hex-2-enoyl-ACP => NAD + 5-methyl-hexanoyl-ACP  (cytosol)
   Genes: BCAV_RS11680

51. 5-methyl-hexanoyl-ACP:malonyl-[acyl-carrier-protein] C-acyltransferase (decarboxylating) (rxn05388_c0), EC 2.3.1.0
   Malonyl-acyl-carrierprotein- + 5-methyl-hexanoyl-ACP => CO2 + ACP + 7-methyl-3-oxo-octanoyl-ACP  (cytosol)
   Genes: BCAV_RS09105 and BCAV_RS09095

52. 7-methyl-3-oxo-octanoyl-ACP:NADP+ oxidoreductase (rxn05389_c0), EC 1.1.1.0
   NADPH + H+ + 7-methyl-3-oxo-octanoyl-ACP <=> NADP + 7-methyl-3-hydroxy-octanoyl-ACP  (cytosol)
   Genes: BCAV_RS07315 and BCAV_RS11685 and BCAV_RS02600 and BCAV_RS18735 and BCAV_RS04050 and BCAV_RS07480 and BCAV_RS21055 and BCAV_RS12455 and BCAV_RS17685 and BCAV_RS18065 and BCAV_RS13615 and BCAV_RS07770 and BCAV_RS15035 and BCAV_RS11965 and BCAV_RS21100 and BCAV_RS00620 and BCAV_RS19875

53. 7-methyl-3-hydroxy-octanoyl-ACP hydro-lyase (rxn05390_c0), EC 4.2.1.0
   7-methyl-3-hydroxy-octanoyl-ACP => H2O + 7-methyl-trans-oct-2-enoyl-ACP  (cytosol)

54. 7-methyl-trans-oct-2-enoyl-ACP:NAD+ oxidoreductase (A-specific) (rxn05440_c0), EC 1.3.1.0
   NADH + H+ + 7-methyl-trans-oct-2-enoyl-ACP => NAD + 7-methyl-octanoyl-ACP  (cytosol)
   Genes: BCAV_RS11680

55. 7-methyl-octanoyl-ACP:malonyl-[acyl-carrier-protein] C-acyltransferase (decarboxylating) (rxn05392_c0), EC 2.3.1.0
   Malonyl-acyl-carrierprotein- + 7-methyl-octanoyl-ACP => CO2 + ACP + 9-methyl-3-oxo-decanoyl-ACP  (cytosol)
   Genes: BCAV_RS09105 and BCAV_RS09095

56. 9-methyl-3-oxo-decanoyl-ACP:NADP+ oxidoreductase (rxn05393_c0), EC 1.1.1.0
   NADPH + H+ + 9-methyl-3-oxo-decanoyl-ACP <=> NADP + 9-methyl-3-hydroxy-decanoyl-ACP  (cytosol)
   Genes: BCAV_RS07315 and BCAV_RS11685 and BCAV_RS04050 and BCAV_RS18735 and BCAV_RS07480 and BCAV_RS02600 and BCAV_RS12455 and BCAV_RS21055 and BCAV_RS17685 and BCAV_RS18065 and BCAV_RS13615 and BCAV_RS07770 and BCAV_RS21100 and BCAV_RS11965 and BCAV_RS15035 and BCAV_RS00620 and BCAV_RS19875

57. 9-methyl-3-hydroxy-decanoyl-ACP hydro-lyase (rxn05394_c0), EC 4.2.1.0
   9-methyl-3-hydroxy-decanoyl-ACP => H2O + 9-methyl-trans-dec-2-enoyl-ACP  (cytosol)

58. 9-methyl-trans-dec-2-enoyl-ACP:NAD+ oxidoreductase (A-specific) (rxn05441_c0), EC 1.3.1.0
   NADH + H+ + 9-methyl-trans-dec-2-enoyl-ACP => NAD + 9-methyl-decanoyl-ACP  (cytosol)
   Genes: BCAV_RS11680

59. 9-methyl-decanoyl-ACP:malonyl-[acyl-carrier-protein] C-acyltransferase (decarboxylating) (rxn05396_c0), EC 2.3.1.0
   Malonyl-acyl-carrierprotein- + 9-methyl-decanoyl-ACP => CO2 + ACP + 11-methyl-3-oxo-dodecanoyl-ACP  (cytosol)
   Genes: BCAV_RS09105 and BCAV_RS09095

60. 11-methyl-3-oxo-dodecanoyl-ACP:NADP+ oxidoreductase (rxn05397_c0), EC 1.1.1.0
   NADPH + H+ + 11-methyl-3-oxo-dodecanoyl-ACP <=> NADP + 11-methyl-3-hydroxy-dodecanoyl-ACP  (cytosol)
   Genes: BCAV_RS07315 and BCAV_RS11685 and BCAV_RS02600 and BCAV_RS18735 and BCAV_RS04050 and BCAV_RS07480 and BCAV_RS21055 and BCAV_RS12455 and BCAV_RS17685 and BCAV_RS18065 and BCAV_RS13615 and BCAV_RS07770 and BCAV_RS15035 and BCAV_RS11965 and BCAV_RS21100 and BCAV_RS00620 and BCAV_RS19875

61. 11-methyl-3-hydroxy-dodecanoyl-ACP hydro-lyase (rxn05398_c0), EC 4.2.1.0
   11-methyl-3-hydroxy-dodecanoyl-ACP => H2O + 11-methyl-trans-dodec-2-enoyl-ACP  (cytosol)

62. 11-methyl-trans-dodec-2-enoyl-ACP:NAD+ oxidoreductase (A-specific) (rxn05442_c0), EC 1.3.1.0
   NADH + H+ + 11-methyl-trans-dodec-2-enoyl-ACP => NAD + 11-methyl-dodecanoyl-ACP  (cytosol)
   Genes: BCAV_RS11680

63. 11-methyl-dodecanoyl-ACP:malonyl-[acyl-carrier-protein] C-acyltransferase (decarboxylating) (rxn05400_c0), EC 2.3.1.0
   Malonyl-acyl-carrierprotein- + 11-methyl-dodecanoyl-ACP => CO2 + ACP + 13-methyl-3-oxo-tetra-decanoyl-ACP  (cytosol)
   Genes: BCAV_RS09105 and BCAV_RS09095

64. 13-methyl-3-oxo-tetra-decanoyl-ACP:NADP+ oxidoreductase (rxn05401_c0), EC 1.1.1.0
   NADPH + H+ + 13-methyl-3-oxo-tetra-decanoyl-ACP <=> NADP + 13-methyl-3-hydroxy-tetra-decanoyl-ACP  (cytosol)
   Genes: BCAV_RS07315 and BCAV_RS04050 and BCAV_RS02600 and BCAV_RS18735 and BCAV_RS07480 and BCAV_RS21055 and BCAV_RS12455 and BCAV_RS17685 and BCAV_RS18065 and BCAV_RS13615 and BCAV_RS07770 and BCAV_RS15035 and BCAV_RS11965 and BCAV_RS21100 and BCAV_RS00620 and BCAV_RS19875 and BCAV_RS11685

65. 13-methyl-3-hydroxy-tetra-decanoyl-ACP hydro-lyase (rxn05402_c0), EC 4.2.1.0
   13-methyl-3-hydroxy-tetra-decanoyl-ACP => H2O + 13-methyl-trans-tetra-dec-2-enoyl-ACP  (cytosol)

66. 13-methyl-trans-tetra-dec-2-enoyl-ACP:NAD+ oxidoreductase (A-specific) (rxn05443_c0), EC 1.3.1.0
   NADH + H+ + 13-methyl-trans-tetra-dec-2-enoyl-ACP => NAD + 13-methyl-tetra-decanoyl-ACP  (cytosol)
   Genes: BCAV_RS11680

67. 13-methyl-tetra-decanoyl-ACP:malonyl-[acyl-carrier-protein] C-acyltransferase (decarboxylating) (rxn05404_c0), EC 2.3.1.0
   Malonyl-acyl-carrierprotein- + 13-methyl-tetra-decanoyl-ACP => CO2 + ACP + 15-methyl-3-oxo-hexa-decanoyl-ACP  (cytosol)
   Genes: BCAV_RS09105 and BCAV_RS09095

68. 15-methyl-3-oxo-hexa-decanoyl-ACP:NADP+ oxidoreductase (rxn05405_c0), EC 1.1.1.0
   NADPH + H+ + 15-methyl-3-oxo-hexa-decanoyl-ACP <=> NADP + 15-methyl-3-hydroxy-hexa-decanoyl-ACP  (cytosol)
   Genes: BCAV_RS07315 and BCAV_RS04050 and BCAV_RS18735 and BCAV_RS02600 and BCAV_RS07480 and BCAV_RS12455 and BCAV_RS21055 and BCAV_RS17685 and BCAV_RS13615 and BCAV_RS18065 and BCAV_RS07770 and BCAV_RS21100 and BCAV_RS15035 and BCAV_RS11965 and BCAV_RS00620 and BCAV_RS19875 and BCAV_RS11685

69. 15-methyl-3-hydroxy-hexa-decanoyl-ACP hydro-lyase (rxn05406_c0), EC 4.2.1.0
   15-methyl-3-hydroxy-hexa-decanoyl-ACP => H2O + 15-methyl-trans-hexa-dec-2-enoyl-ACP  (cytosol)

70. 15-methyl-trans-hexa-dec-2-enoyl-ACP:NAD+ oxidoreductase (A-specific) (rxn05444_c0), EC 1.3.1.0
   NADH + H+ + 15-methyl-trans-hexa-dec-2-enoyl-ACP => NAD + 15-methyl-hexa-decanoyl-ACP  (cytosol)
   Genes: BCAV_RS11680

71. 4-methyl-3-oxo-pentanoyl-ACP:NADP+ oxidoreductase (rxn05410_c0), EC 1.1.1.0
   NADPH + H+ + 4-methyl-3-oxo-pentanoyl-ACP <=> NADP + 4-methyl-3-hydroxy-pentanoyl-ACP  (cytosol)
   Genes: BCAV_RS07315 and BCAV_RS04050 and BCAV_RS18735 and BCAV_RS02600 and BCAV_RS07480 and BCAV_RS12455 and BCAV_RS21055 and BCAV_RS17685 and BCAV_RS13615 and BCAV_RS18065 and BCAV_RS07770 and BCAV_RS21100 and BCAV_RS15035 and BCAV_RS11965 and BCAV_RS00620 and BCAV_RS19875 and BCAV_RS11685

72. 4-methyl-3-oxo-hexanoyl-ACP:NADP+ oxidoreductase (rxn05360_c0), EC 1.1.1.0
   NADPH + H+ + 4-methyl-3-oxo-hexanoyl-ACP <=> NADP + 4-methyl-3-hydroxy-hexanoyl-ACP  (cytosol)
   Genes: BCAV_RS07315 and BCAV_RS11685 and BCAV_RS02600 and BCAV_RS18735 and BCAV_RS04050 and BCAV_RS07480 and BCAV_RS21055 and BCAV_RS12455 and BCAV_RS17685 and BCAV_RS18065 and BCAV_RS13615 and BCAV_RS07770 and BCAV_RS15035 and BCAV_RS11965 and BCAV_RS21100 and BCAV_RS00620 and BCAV_RS19875

73. 4-methyl-3-hydroxy-hexanoyl-ACP hydro-lyase (rxn05361_c0), EC 4.2.1.0
   4-methyl-3-hydroxy-hexanoyl-ACP => H2O + 4-methyl-trans-hex-2-enoyl-ACP  (cytosol)

74. 4-methyl-trans-hex-2-enoyl-ACP:NAD+ oxidoreductase (A-specific) (rxn05433_c0), EC 1.3.1.0
   NADH + H+ + 4-methyl-trans-hex-2-enoyl-ACP => NAD + 4-methyl-hexanoyl-ACP  (cytosol)
   Genes: BCAV_RS11680

75. 4-methyl-hexanoyl-ACP:malonyl-[acyl-carrier-protein] C-acyltransferase (decarboxylating) (rxn05363_c0), EC 2.3.1.0
   Malonyl-acyl-carrierprotein- + 4-methyl-hexanoyl-ACP => CO2 + ACP + 6-methyl-3-oxo-octanoyl-ACP  (cytosol)
   Genes: BCAV_RS09105 and BCAV_RS09095

76. 6-methyl-3-oxo-octanoyl-ACP:NADP+ oxidoreductase (rxn05364_c0), EC 1.1.1.0
   NADPH + H+ + 6-methyl-3-oxo-octanoyl-ACP <=> NADP + 6-methyl-3-hydroxy-octanoyl-ACP  (cytosol)
   Genes: BCAV_RS07315 and BCAV_RS04050 and BCAV_RS18735 and BCAV_RS02600 and BCAV_RS07480 and BCAV_RS21055 and BCAV_RS12455 and BCAV_RS17685 and BCAV_RS13615 and BCAV_RS18065 and BCAV_RS07770 and BCAV_RS15035 and BCAV_RS11965 and BCAV_RS21100 and BCAV_RS00620 and BCAV_RS19875 and BCAV_RS11685

77. 6-methyl-3-hydroxy-octanoyl-ACP hydro-lyase (rxn05365_c0), EC 4.2.1.0
   6-methyl-3-hydroxy-octanoyl-ACP => H2O + 6-methyl-trans-oct-2-enoyl-ACP  (cytosol)

78. 6-methyl-trans-oct-2-enoyl-ACP:NAD+ oxidoreductase (A-specific) (rxn05434_c0), EC 1.3.1.0
   NADH + H+ + 6-methyl-trans-oct-2-enoyl-ACP => NAD + 6-methyl-octanoyl-ACP  (cytosol)
   Genes: BCAV_RS11680

79. 6-methyl-octanoyl-ACP:malonyl-[acyl-carrier-protein] C-acyltransferase (decarboxylating) (rxn05367_c0), EC 2.3.1.0
   Malonyl-acyl-carrierprotein- + 6-methyl-octanoyl-ACP => CO2 + ACP + 8-methyl-3-oxo-decanoyl-ACP  (cytosol)
   Genes: BCAV_RS09105 and BCAV_RS09095

80. 8-methyl-3-oxo-decanoyl-ACP:NADP+ oxidoreductase (rxn05368_c0), EC 1.1.1.0
   NADPH + H+ + 8-methyl-3-oxo-decanoyl-ACP <=> NADP + 8-methyl-3-hydroxy-decanoyl-ACP  (cytosol)
   Genes: BCAV_RS07315 and BCAV_RS11685 and BCAV_RS02600 and BCAV_RS18735 and BCAV_RS04050 and BCAV_RS07480 and BCAV_RS21055 and BCAV_RS12455 and BCAV_RS17685 and BCAV_RS18065 and BCAV_RS13615 and BCAV_RS07770 and BCAV_RS15035 and BCAV_RS11965 and BCAV_RS21100 and BCAV_RS00620 and BCAV_RS19875

81. 8-methyl-3-hydroxy-decanoyl-ACP hydro-lyase (rxn05369_c0), EC 4.2.1.0
   8-methyl-3-hydroxy-decanoyl-ACP => H2O + 8-methyl-trans-dec-2-enoyl-ACP  (cytosol)

82. 8-methyl-trans-dec-2-enoyl-ACP:NAD+ oxidoreductase (A-specific) (rxn05435_c0), EC 1.3.1.0
   NADH + H+ + 8-methyl-trans-dec-2-enoyl-ACP => NAD + 8-methyl-decanoyl-ACP  (cytosol)
   Genes: BCAV_RS11680

83. 8-methyl-decanoyl-ACP:malonyl-[acyl-carrier-protein] C-acyltransferase (decarboxylating) (rxn05371_c0), EC 2.3.1.0
   Malonyl-acyl-carrierprotein- + 8-methyl-decanoyl-ACP => CO2 + ACP + 10-methyl-3-oxo-dodecanoyl-ACP  (cytosol)
   Genes: BCAV_RS09105 and BCAV_RS09095

84. 10-methyl-3-oxo-dodecanoyl-ACP:NADP+ oxidoreductase (rxn05372_c0), EC 1.1.1.0
   NADPH + H+ + 10-methyl-3-oxo-dodecanoyl-ACP <=> NADP + 10-methyl-3-hydroxy-dodecanoyl-ACP  (cytosol)
   Genes: BCAV_RS07315 and BCAV_RS04050 and BCAV_RS18735 and BCAV_RS02600 and BCAV_RS07480 and BCAV_RS21055 and BCAV_RS12455 and BCAV_RS17685 and BCAV_RS13615 and BCAV_RS18065 and BCAV_RS07770 and BCAV_RS15035 and BCAV_RS11965 and BCAV_RS21100 and BCAV_RS00620 and BCAV_RS19875 and BCAV_RS11685

85. 10-methyl-3-hydroxy-dodecanoyl-ACP hydro-lyase (rxn05373_c0), EC 4.2.1.0
   10-methyl-3-hydroxy-dodecanoyl-ACP => H2O + 10-methyl-trans-dodec-2-enoyl-ACP  (cytosol)

86. 10-methyl-trans-dodec-2-enoyl-ACP:NAD+ oxidoreductase (A-specific) (rxn05436_c0), EC 1.3.1.0
   NADH + H+ + 10-methyl-trans-dodec-2-enoyl-ACP => NAD + 10-methyl-dodecanoyl-ACP  (cytosol)
   Genes: BCAV_RS11680

87. 10-methyl-dodecanoyl-ACP:malonyl-[acyl-carrier-protein] C-acyltransferase (decarboxylating) (rxn05375_c0), EC 2.3.1.0
   Malonyl-acyl-carrierprotein- + 10-methyl-dodecanoyl-ACP => CO2 + ACP + 12-methyl-3-oxo-tetra-decanoyl-ACP  (cytosol)
   Genes: BCAV_RS09105 and BCAV_RS09095

88. 12-methyl-3-oxo-tetra-decanoyl-ACP:NADP+ oxidoreductase (rxn05376_c0), EC 1.1.1.0
   NADPH + H+ + 12-methyl-3-oxo-tetra-decanoyl-ACP <=> NADP + 12-methyl-3-hydroxy-tetra-decanoyl-ACP  (cytosol)
   Genes: BCAV_RS07315 and BCAV_RS04050 and BCAV_RS02600 and BCAV_RS18735 and BCAV_RS07480 and BCAV_RS11685 and BCAV_RS21055 and BCAV_RS12455 and BCAV_RS17685 and BCAV_RS13615 and BCAV_RS18065 and BCAV_RS07770 and BCAV_RS15035 and BCAV_RS11965 and BCAV_RS21100 and BCAV_RS00620 and BCAV_RS19875

89. 12-methyl-3-hydroxy-tetra-decanoyl-ACP hydro-lyase (rxn05377_c0), EC 4.2.1.0
   12-methyl-3-hydroxy-tetra-decanoyl-ACP => H2O + 12-methyl-trans-tetra-dec-2-enoyl-ACP  (cytosol)

90. 12-methyl-trans-tetra-dec-2-enoyl-ACP:NAD+ oxidoreductase (A-specific) (rxn05437_c0), EC 1.3.1.0
   NADH + H+ + 12-methyl-trans-tetra-dec-2-enoyl-ACP => NAD + 12-methyl-tetra-decanoyl-ACP  (cytosol)
   Genes: BCAV_RS11680

91. 12-methyl-tetra-decanoyl-ACP:malonyl-[acyl-carrier-protein] C-acyltransferase (decarboxylating) (rxn05379_c0), EC 2.3.1.0
   Malonyl-acyl-carrierprotein- + 12-methyl-tetra-decanoyl-ACP => CO2 + ACP + 14-methyl-3-oxo-hexa-decanoyl-ACP  (cytosol)
   Genes: BCAV_RS09105 and BCAV_RS09095

92. 14-methyl-3-oxo-hexa-decanoyl-ACP:NADP+ oxidoreductase (rxn05380_c0), EC 1.1.1.0
   NADPH + H+ + 14-methyl-3-oxo-hexa-decanoyl-ACP <=> NADP + 14-methyl-3-hydroxy-hexa-decanoyl-ACP  (cytosol)
   Genes: BCAV_RS07315 and BCAV_RS04050 and BCAV_RS18735 and BCAV_RS02600 and BCAV_RS07480 and BCAV_RS21055 and BCAV_RS12455 and BCAV_RS17685 and BCAV_RS13615 and BCAV_RS18065 and BCAV_RS07770 and BCAV_RS15035 and BCAV_RS11965 and BCAV_RS21100 and BCAV_RS00620 and BCAV_RS19875 and BCAV_RS11685

93. 14-methyl-3-hydroxy-hexa-decanoyl-ACP hydro-lyase (rxn05381_c0), EC 4.2.1.0
   14-methyl-3-hydroxy-hexa-decanoyl-ACP => H2O + 14-methyl-trans-hexa-dec-2-enoyl-ACP  (cytosol)

94. 14-methyl-trans-hexa-dec-2-enoyl-ACP:NAD+ oxidoreductase (A-specific) (rxn05438_c0), EC 1.3.1.0
   NADH + H+ + 14-methyl-trans-hexa-dec-2-enoyl-ACP => NAD + 14-methyl-hexa-decanoyl-ACP  (cytosol)
   Genes: BCAV_RS11680

95. isohexadecanoyl-lipoteichoic acid synthesis (n=24), linked, unsubstituted (rxn10297_c0), EC 2.7.8.12
   24 CDPglycerol + Diglucosyl-1,2 diisohexadecanoylglycerol <=> 24 CMP + 24 H+ + Isohexadecanoyllipoteichoic acid (n=24), linked, unsubstituted  (cytosol)
   Genes: BCAV_RS06045